Fluorobenzoate degradation in Mycobacterium avium (strain 104)
Subsystem of Path2Models BMID000000140977, a genome-scale metabolic model of Mycobacterium avium (strain 104). It holds 2 reactions and 3 genes.
The model assigns no subsystems; reactions are grouped by the KEGG pathway of their KEGG reaction, so a group may be only a fragment of its pathway. Arrows are two-way because the pipeline did not curate directions.

- H2O + 4-Fluoromuconolactone <=> 2 H(+) + maleylacetate + fluoride in the intracellular. 4-fluoromuconolactone lactonohydrolase (EC 3.1.1.45), encoded by MAV_0487 or MAV_2443 or MAV_3654.
- H2O + 5-Fluoromuconolactone <=> 2 H(+) + maleylacetate + fluoride in the intracellular. 5-fluoromuconolactone lactonohydrolase (EC 3.1.1.45), encoded by MAV_0487 or MAV_2443 or MAV_3654.

Genes: MAV_0487, MAV_2443, MAV_3654